A KEGG organism pathway
Organism: Mycobacteroides abscessus subsp. bolletii 50594 (Prokaryotes > Bacteria > Actinomycetota > Mycobacteroides)
Projected from a reference pathway through KEGG orthologs, so not all of it need apply to this organism.

[Genes]
* MASS_0324: DNA polymerase III subunit epsilon [K02342; EC 2.7.7.7]
* MASS_0795: hypothetical protein [K02342; EC 2.7.7.7]
* MASS_1959: DNA polymerase III epsilon subunit [K02342; EC 2.7.7.7]
* dnaE (MASS_2643): DNA polymerase III subunit alpha [K02337; EC 2.7.7.7]
* MASS_0306: DNA polymerase III subunit gamma/tau [K02343; EC 2.7.7.7]
* MASS_0461: DNA polymerase III subunit delta' [K02341; EC 2.7.7.7]
* MASS_1727: DNA-directed DNA polymerase III delta subunit [K02340; EC 2.7.7.7]
* dnaN (MASS_0002): DNA polymerase III subunit beta [K02338; EC 2.7.7.7]
* MASS_4896: replicative DNA helicase [K02314; EC 5.6.2.3]
* MASS_1801: DNA primase [K02316; EC 2.7.7.101]
* MASS_1654: single-stranded DNA-binding protein [K03111]
* MASS_2p0029: single-stranded DNA-binding protein [K03111]
* MASS_4899: single-stranded DNA-binding protein [K03111]
* MASS_1892: ribonuclease HI [K22316; EC 3.1.26.4, 3.1.3.73]
* rnhB (MASS_3165): ribonuclease HII [K03470; EC 3.1.26.4]
* MASS_2573: DNA polymerase [K02335; EC 2.7.7.7]
* MASS_3285: DNA ligase, NAD-dependent [K01972; EC 6.5.1.2]

The pathway described above: DNA replication - Mycobacteroides abscessus subsp. bolletii 50594
KEGG pathway mabb03030
Class: Genetic Information Processing > Replication and repair
